Path2Models BMID000000141940: Fatty acid biosynthesis
Organism: Clostridium botulinum A str. ATCC 3502
44 reactions and 13 genes.
The model assigns no subsystems; reactions are grouped by the KEGG pathway of their KEGG reaction, so a group may be only a fragment of its pathway. Arrows are two-way because the pipeline did not curate directions.

1. Hexadecanoyl-[acyl-carrier protein]:malonyl-CoA C-acyltransferase(decarboxylating, oxoacyl- and enoyl-reducing), EC 1.3.1.9, 2.3.1.86
   H(+) + NADH(2-) + trans-Hexadec-2-enoyl-[acp] <-> NAD(+) + palmitoyl-[acyl-carrier protein]  (intracellular)
   Genes: fabK [CBO3602]
   KEGG R04969

2. R07762, EC 2.3.1.179, 2.3.1.199, 2.3.1.41
   CO(2) + 3-Oxostearoyl-[acp] + holo-[acyl-carrier protein] <-> carboxyacetyl-[acyl-carrier protein] + palmitoyl-[acyl-carrier protein]  (intracellular)
   Genes: fabF [CBO3599]
   KEGG R07762

3. Hexadecanoyl-[acyl-carrier protein:malonyl-CoA C-acyltransferase(decarboxylating, oxoacyl- and enoyl-reducing and thioester-hydrolysing), EC 1.3.1.10, 2.3.1.85
   H(+) + trans-Hexadec-2-enoyl-[acp] + NADPH <-> NADP(+) + palmitoyl-[acyl-carrier protein]  (intracellular)
   Genes: fabK [CBO3602]
   KEGG R04970

4. R07763, EC 1.1.1.100
   H(+) + 3-Oxostearoyl-[acp] + NADPH <-> 3-Hydroxyoctadecanoyl-[acp] + NADP(+)  (intracellular)
   Genes: ymfI [CBO0502] or fabG [CBO3600]
   KEGG R07763

5. R07764, EC 4.2.1.134
   H2O + (2E)-Octadecenoyl-[acp] <-> 3-Hydroxyoctadecanoyl-[acp]  (intracellular)
   Genes: fabZ [CBO3597]
   KEGG R07764

6. (3R)-3-Hydroxypalmitoyl-[acyl-carrier-protein]:NADP+ oxidoreductase, EC 1.1.1.100, 2.3.1.85, 2.3.1.86
   H(+) + 3-oxopalmitoyl-[acyl-carrier protein] + NADPH <-> (3R)-3-Hydroxypalmitoyl-[acyl-carrier protein] + NADP(+)  (intracellular)
   Genes: ymfI [CBO0502] or fabG [CBO3600]
   KEGG R04543

7. (3R)-3-Hydroxypalmitoyl-[acyl-carrier-protein] hydro-lyase, EC 2.3.1.85, 2.3.1.86, 4.2.1.59, 4.2.1.61
   H2O + trans-Hexadec-2-enoyl-[acp] <-> (3R)-3-Hydroxypalmitoyl-[acyl-carrier protein]  (intracellular)
   Genes: fabZ [CBO3597]
   KEGG R04544

8. (3R)-3-Hydroxytetradecanoyl-[acyl-carrier-protein]:NADP+ oxidoreductase, EC 1.1.1.100, 2.3.1.85, 2.3.1.86
   H(+) + 3-Oxotetradecanoyl-[acp] + NADPH <-> (3R)-3-Hydroxytetradecanoyl-[acyl-carrier protein] + NADP(+)  (intracellular)
   Genes: ymfI [CBO0502] or fabG [CBO3600]
   KEGG R04566

9. (3R)-3-Hydroxypalmitoyl-[acyl-carrier-protein] hydro-lyase, EC 2.3.1.85, 2.3.1.86, 4.2.1.59, 4.2.1.61
   H2O + trans-Tetradec-2-enoyl-[acp] <-> (3R)-3-Hydroxytetradecanoyl-[acyl-carrier protein]  (intracellular)
   Genes: fabZ [CBO3597]
   KEGG R04568

10. (3R)-3-Hydroxydodecanoyl-[acyl-carrier-protein]:NADP+ oxidoreductase, EC 1.1.1.100, 2.3.1.85, 2.3.1.86
   H(+) + 3-Oxododecanoyl-[acp] + NADPH <-> (R)-3-Hydroxydodecanoyl-[acp] + NADP(+)  (intracellular)
   Genes: ymfI [CBO0502] or fabG [CBO3600]
   KEGG R04964

11. (3R)-3-Hydroxybutanoyl-[acyl-carrier-protein] hydro-lyase, EC 2.3.1.85, 2.3.1.86, 4.2.1.58, 4.2.1.59, 4.2.1.60, 4.2.1.61
   H2O + trans-Dodec-2-enoyl-[acp] <-> (R)-3-Hydroxydodecanoyl-[acp]  (intracellular)
   Genes: fabZ [CBO3597]
   KEGG R04965

12. (3R)-3-Hydroxydecanoyl-[acyl-carrier-protein]:NADP+ oxidoreductase, EC 1.1.1.100, 2.3.1.85, 2.3.1.86
   H(+) + 3-Oxodecanoyl-[acp] + NADPH <-> (3R)-3-Hydroxydecanoyl-[acyl-carrier protein] + NADP(+)  (intracellular)
   Genes: ymfI [CBO0502] or fabG [CBO3600]
   KEGG R04534

13. (3R)-3-Hydroxybutanoyl-[acyl-carrier-protein] hydro-lyase, EC 2.3.1.85, 2.3.1.86, 4.2.1.58, 4.2.1.59, 4.2.1.60, 4.2.1.61
   H2O + trans-Dec-2-enoyl-[acp] <-> (3R)-3-Hydroxydecanoyl-[acyl-carrier protein]  (intracellular)
   Genes: fabZ [CBO3597]
   KEGG R04535

14. (3R)-3-Hydroxyoctanoyl-[acyl-carrier-protein]:NADP+ oxidoreductase, EC 1.1.1.100, 2.3.1.85, 2.3.1.86
   H(+) + 3-Oxooctanoyl-[acp] + NADPH <-> (3R)-3-Hydroxyoctanoyl-[acyl-carrier protein] + NADP(+)  (intracellular)
   Genes: ymfI [CBO0502] or fabG [CBO3600]
   KEGG R04536

15. (3R)-3-Hydroxybutanoyl-[acyl-carrier-protein] hydro-lyase, EC 2.3.1.85, 2.3.1.86, 4.2.1.58, 4.2.1.59, 4.2.1.61
   H2O + trans-Oct-2-enoyl-[acp] <-> (3R)-3-Hydroxyoctanoyl-[acyl-carrier protein]  (intracellular)
   Genes: fabZ [CBO3597]
   KEGG R04537

16. (3R)-3-Hydroxyhexanoyl-[acyl-carrier-protein]:NADP+ oxidoreductase, EC 1.1.1.100, 2.3.1.85, 2.3.1.86
   H(+) + 3-Oxohexanoyl-[acp] + NADPH <-> (R)-3-Hydroxyhexanoyl-[acp] + NADP(+)  (intracellular)
   Genes: ymfI [CBO0502] or fabG [CBO3600]
   KEGG R04953

17. (3R)-3-Hydroxybutanoyl-[acyl-carrier-protein] hydro-lyase, EC 2.3.1.85, 2.3.1.86, 4.2.1.58, 4.2.1.59
   H2O + trans-Hex-2-enoyl-[acp] <-> (R)-3-Hydroxyhexanoyl-[acp]  (intracellular)
   Genes: fabZ [CBO3597]
   KEGG R04954

18. (3R)-3-Hydroxybutanoyl-[acyl-carrier protein]:NADP+ oxidoreductase, EC 1.1.1.100, 2.3.1.85, 2.3.1.86
   H(+) + acetoacetyl-[acyl-carrier protein] + NADPH <-> NADP(+) + (3R)-3-Hydroxybutanoyl-[acyl-carrier protein]  (intracellular)
   Genes: ymfI [CBO0502] or fabG [CBO3600]
   KEGG R04533

19. (3R)-3-Hydroxybutanoyl-[acyl-carrier-protein] hydro-lyase, EC 4.2.1.58, 4.2.1.59
   H2O + But-2-enoyl-[acyl-carrier protein] <-> (3R)-3-Hydroxybutanoyl-[acyl-carrier protein]  (intracellular)
   Genes: fabZ [CBO3597]
   KEGG R04428

20. Tetradecanoyl-[acyl-carrier protein]:malonyl-CoA C-acyltransferase(decarboxylating, oxoacyl- and enoyl-reducing and thioester-hydrolysing), EC 1.3.1.10, 2.3.1.85
   H(+) + trans-Tetradec-2-enoyl-[acp] + NADPH <-> NADP(+) + myristoyl-[acyl-carrier protein]  (intracellular)
   Genes: fabK [CBO3602]
   KEGG R04967

21. Tetradecanoyl-[acyl-carrier protein]:malonyl-CoA C-acyltransferase(decarboxylating, oxoacyl- and enoyl-reducing), EC 1.3.1.9, 2.3.1.86
   H(+) + NADH(2-) + trans-Tetradec-2-enoyl-[acp] <-> myristoyl-[acyl-carrier protein] + NAD(+)  (intracellular)
   Genes: fabK [CBO3602]
   KEGG R04966

22. Tetradecanoyl-[acyl-carrier protein]:malonyl-[acyl-carrier-protein] C-acyltransferase (decarboxylating), EC 2.3.1.179, 2.3.1.180, 2.3.1.41, 2.3.1.85, 2.3.1.86
   CO(2) + 3-oxopalmitoyl-[acyl-carrier protein] + holo-[acyl-carrier protein] <-> carboxyacetyl-[acyl-carrier protein] + myristoyl-[acyl-carrier protein]  (intracellular)
   Genes: fabF [CBO3599]
   KEGG R04968

23. Acyl-[acyl-carrier-protein]:malonyl-[acyl-carrier-protein] C-acyltransferase (decarboxylating), EC 2.3.1.179, 2.3.1.180, 2.3.1.41, 2.3.1.85, 2.3.1.86
   acetyl-[acyl-carrier protein] + carboxyacetyl-[acyl-carrier protein] <-> acetoacetyl-[acyl-carrier protein] + CO(2) + holo-[acyl-carrier protein]  (intracellular)
   Genes: CBO_RS03730 [CBO0718] or CBO_RS17915 [CBO3604] or fabF [CBO3599]
   KEGG R04355

24. acetyl-CoA:[acyl-carrier-protein] S-acetyltransferase, EC 2.3.1.179, 2.3.1.180, 2.3.1.38, 2.3.1.41, 2.3.1.85, 2.3.1.86
   CoA + acetyl-[acyl-carrier protein] <-> acetyl-CoA(4-) + holo-[acyl-carrier protein]  (intracellular)
   Genes: CBO_RS03730 [CBO0718] or CBO_RS17915 [CBO3604]
   KEGG R01624

25. dodecanoyl-[acyl-carrier-protein]:malonyl-[acyl-carrier-protein] C-acyltransferase (decarboxylating), EC 2.3.1.179, 2.3.1.180, 2.3.1.41, 2.3.1.85, 2.3.1.86
   CO(2) + 3-Oxotetradecanoyl-[acp] + holo-[acyl-carrier protein] <-> carboxyacetyl-[acyl-carrier protein] + a dodecanoyl-[acp]  (intracellular)
   Genes: fabF [CBO3599]
   KEGG R04726

26. Dodecanoyl-[acyl-carrier protein]:malonyl-CoA C-acyltransferase(decarboxylating, oxoacyl- and enoyl-reducing), EC 1.3.1.9, 2.3.1.86
   H(+) + NADH(2-) + trans-Dodec-2-enoyl-[acp] <-> a dodecanoyl-[acp] + NAD(+)  (intracellular)
   Genes: fabK [CBO3602]
   KEGG R04724

27. Dodecanoyl-[acyl-carrier protein]: malonyl-CoA C-acyltransferase(decarboxylating, oxoacyl- and enoyl-reducing and thioester-hydrolysing), EC 1.3.1.10, 2.3.1.85
   H(+) + trans-Dodec-2-enoyl-[acp] + NADPH <-> NADP(+) + a dodecanoyl-[acp]  (intracellular)
   Genes: fabK [CBO3602]
   KEGG R04725

28. Dodecanoyl-[acyl-carrier-protein] hydrolase, EC 3.1.2.14, 3.1.2.21
   H2O + a dodecanoyl-[acp] <-> H(+) + laurate + holo-[acyl-carrier protein]  (intracellular)
   KEGG R04014

29. Decanoyl-[acyl-carrier protein]:malonyl-[acyl-carrier-protein] C-acyltransferase (decarboxylating), EC 2.3.1.179, 2.3.1.180, 2.3.1.41, 2.3.1.85, 2.3.1.86
   CO(2) + 3-Oxododecanoyl-[acp] + holo-[acyl-carrier protein] <-> decanoyl-[acyl-carrier protein] + carboxyacetyl-[acyl-carrier protein]  (intracellular)
   Genes: fabF [CBO3599]
   KEGG R04963

30. Decanoyl-[acyl-carrier protein]:malonyl-CoA C-acyltransferase(decarboxylating, oxoacyl- and enoyl-reducing), EC 1.3.1.9, 2.3.1.86
   H(+) + NADH(2-) + trans-Dec-2-enoyl-[acp] <-> decanoyl-[acyl-carrier protein] + NAD(+)  (intracellular)
   Genes: fabK [CBO3602]
   KEGG R04961

31. Decanoyl-[acyl-carrier protein]:malonyl-CoA C-acyltransferase(decarboxylating, oxoacyl- and enoyl-reducing and thioester-hydrolysing), EC 1.3.1.10, 2.3.1.85
   H(+) + trans-Dec-2-enoyl-[acp] + NADPH <-> decanoyl-[acyl-carrier protein] + NADP(+)  (intracellular)
   Genes: fabK [CBO3602]
   KEGG R04962

32. Octanoyl-[acyl-carrier protein]:malonyl-CoA C-acyltransferase(decarboxylating, oxoacyl- and enoyl-reducing and thioester-hydrolysing), EC 1.3.1.10, 2.3.1.85
   H(+) + trans-Oct-2-enoyl-[acp] + NADPH <-> NADP(+) + octanoyl-[acyl-carrier protein]  (intracellular)
   Genes: fabK [CBO3602]
   KEGG R04959

33. Hexanoyl-[acyl-carrier protein]:oxoacyl- and enoyl-reducing and thioester-hydrolysing), EC 1.3.1.10, 2.3.1.85
   H(+) + trans-Hex-2-enoyl-[acp] + NADPH <-> Hexanoyl-[acp] + NADP(+)  (intracellular)
   Genes: fabK [CBO3602]
   KEGG R04956

34. Hexanoyl-[acyl-carrier protein]:malonyl-CoA C-acyltransferase(decarboxylating, oxoacyl- and enoyl-reducing), EC 1.3.1.9, 2.3.1.86
   H(+) + NADH(2-) + trans-Hex-2-enoyl-[acp] <-> Hexanoyl-[acp] + NAD(+)  (intracellular)
   Genes: fabK [CBO3602]
   KEGG R04955

35. hexanoyl-[acyl-carrier protein]:malonyl-[acyl-carrier-protein] C-acyltransferase (decarboxylating), EC 2.3.1.179, 2.3.1.180, 2.3.1.41, 2.3.1.85, 2.3.1.86
   CO(2) + 3-Oxooctanoyl-[acp] + holo-[acyl-carrier protein] <-> carboxyacetyl-[acyl-carrier protein] + Hexanoyl-[acp]  (intracellular)
   Genes: fabF [CBO3599]
   KEGG R04957

36. Octanoyl-[acyl-carrier protein]:malonyl-[acyl-carrier-protein] C-acyltransferase (decarboxylating), EC 2.3.1.179, 2.3.1.180, 2.3.1.41, 2.3.1.85, 2.3.1.86
   CO(2) + 3-Oxodecanoyl-[acp] + holo-[acyl-carrier protein] <-> carboxyacetyl-[acyl-carrier protein] + octanoyl-[acyl-carrier protein]  (intracellular)
   Genes: fabF [CBO3599]
   KEGG R04960

37. butyryl-[acyl-carrier protein]:malonyl-[acyl-carrier-protein] C-acyltransferase (decarboxylating), EC 2.3.1.179, 2.3.1.180, 2.3.1.41, 2.3.1.85, 2.3.1.86
   CO(2) + 3-Oxohexanoyl-[acp] + holo-[acyl-carrier protein] <-> carboxyacetyl-[acyl-carrier protein] + Butyryl-[acp]  (intracellular)
   Genes: fabF [CBO3599]
   KEGG R04952

38. Butyryl-[acyl-carrier protein]:malonyl-CoA C-acyltransferase(decarboxylating, oxoacyl- and enoyl-reducing), EC 1.3.1.9, 2.3.1.86
   H(+) + NADH(2-) + But-2-enoyl-[acyl-carrier protein] <-> Butyryl-[acp] + NAD(+)  (intracellular)
   Genes: fabK [CBO3602]
   KEGG R04429

39. Butyryl-[acyl-carrier protein]:malonyl-CoA C-acyltransferase(decarboxylating, oxoacyl- and enoyl-reducing and thioester-hydrolysing), EC 1.3.1.10
   H(+) + But-2-enoyl-[acyl-carrier protein] + NADPH <-> Butyryl-[acp] + NADP(+)  (intracellular)
   Genes: fabK [CBO3602]
   KEGG R04430

40. Octanoyl-[acyl-carrier protein]:malonyl-CoA C-acyltransferase(decarboxylating, oxoacyl- and enoyl-reducing), EC 1.3.1.9, 2.3.1.86
   H(+) + NADH(2-) + trans-Oct-2-enoyl-[acp] <-> NAD(+) + octanoyl-[acyl-carrier protein]  (intracellular)
   Genes: fabK [CBO3602]
   KEGG R04958

41. R07765, EC 1.3.1.93
   H(+) + NADH(2-) + (2E)-Octadecenoyl-[acp] <-> Octadecanoyl-[acyl-carrier protein] + NAD(+)  (intracellular)
   Genes: fabK [CBO3602]
   KEGG R07765

42. Malonyl-CoA:[acyl-carrier-protein] S-malonyltransferase, EC 2.3.1.0, 2.3.1.39, 2.3.1.85, 2.3.1.86
   CoA + carboxyacetyl-[acyl-carrier protein] <-> malonyl-CoA(5-) + holo-[acyl-carrier protein]  (intracellular)
   Genes: fabD [CBO3601]
   KEGG R01626

43. Acetyl-CoA:carbon-dioxide ligase (ADP-forming), EC 6.4.1.2
   H(+) + malonyl-CoA(5-) + ADP + phosphate <-> acetyl-CoA(4-) + ATP + bicarbonate  (intracellular)
   Genes: CBO_RS17865 [CBO3594] or accD [CBO3595] or CBO_RS17875 [CBO3596] or accB [CBO3598]
   KEGG R00742

44. Palmitate:CoA ligase (AMP-forming), EC 6.2.1.12, 6.2.1.3
   diphosphate(3-) + AMP + palmitoyl-CoA <-> palmitate + CoA + ATP  (intracellular)
   Genes: MetaCyc_GJ72_2666_MONOMER
   KEGG R01280